# Fatty acid metabolism - Halosimplex litoreum
KEGG pathway hlt01212
Organism: Halosimplex litoreum (Prokaryotes > Archaea > Methanobacteriota > Halosimplex)
Projected from a reference pathway through KEGG orthologs, so not all of it need apply to this organism.
Class: Pathway map

Reactions:
- Acetoacetyl-[acp] => (3R)-3-Hydroxybutanoyl-[acyl-carrier protein]. (3R)-3-Hydroxybutanoyl-[acyl-carrier protein] + NADP+ <=> Acetoacetyl-[acp] + NADPH + H+ (R04533, EC 1.1.1.100). Catalysed by 3-oxoacyl-[acyl-carrier protein] reductase: I7X12_04900, I7X12_08460, I7X12_12195, I7X12_14745, I7X12_19990.
- 3-Oxohexanoyl-[acp] => (3R)-3-Hydroxyhexanoyl-[acyl-carrier protein]. (3R)-3-Hydroxyhexanoyl-[acyl-carrier protein] + NADP+ <=> 3-Oxohexanoyl-[acp] + NADPH + H+ (R04953, EC 1.1.1.100). Catalysed by 3-oxoacyl-[acyl-carrier protein] reductase: I7X12_04900, I7X12_08460, I7X12_12195, I7X12_14745, I7X12_19990.
- 3-Oxooctanoyl-[acp] => (3R)-3-Hydroxyoctanoyl-[acyl-carrier protein]. (3R)-3-Hydroxyoctanoyl-[acyl-carrier protein] + NADP+ <=> 3-Oxooctanoyl-[acp] + NADPH + H+ (R04536, EC 1.1.1.100). Catalysed by 3-oxoacyl-[acyl-carrier protein] reductase: I7X12_04900, I7X12_08460, I7X12_12195, I7X12_14745, I7X12_19990.
- 3-Oxodecanoyl-[acp] => (3R)-3-Hydroxydecanoyl-[acyl-carrier protein]. (3R)-3-Hydroxydecanoyl-[acyl-carrier protein] + NADP+ <=> 3-Oxodecanoyl-[acp] + NADPH (R04534, EC 1.1.1.100). Catalysed by 3-oxoacyl-[acyl-carrier protein] reductase: I7X12_04900, I7X12_08460, I7X12_12195, I7X12_14745, I7X12_19990.
- 3-Oxododecanoyl-[acp] => (3R)-3-Hydroxydodecanoyl-[acyl-carrier protein]. (3R)-3-Hydroxydodecanoyl-[acyl-carrier protein] + NADP+ <=> 3-Oxododecanoyl-[acp] + NADPH + H+ (R04964, EC 1.1.1.100). Catalysed by 3-oxoacyl-[acyl-carrier protein] reductase: I7X12_04900, I7X12_08460, I7X12_12195, I7X12_14745, I7X12_19990.
- 3-Oxotetradecanoyl-[acp] => (3R)-3-Hydroxytetradecanoyl-[acyl-carrier protein]. (3R)-3-Hydroxytetradecanoyl-[acyl-carrier protein] + NADP+ <=> 3-Oxotetradecanoyl-[acp] + NADPH + H+ (R04566, EC 1.1.1.100). Catalysed by 3-oxoacyl-[acyl-carrier protein] reductase: I7X12_04900, I7X12_08460, I7X12_12195, I7X12_14745, I7X12_19990.
- 3-Oxohexadecanoyl-[acp] => (3R)-3-Hydroxypalmitoyl-[acyl-carrier protein]. (3R)-3-Hydroxypalmitoyl-[acyl-carrier protein] + NADP+ <=> 3-Oxohexadecanoyl-[acp] + NADPH + H+ (R04543, EC 1.1.1.100). Catalysed by 3-oxoacyl-[acyl-carrier protein] reductase: I7X12_04900, I7X12_08460, I7X12_12195, I7X12_14745, I7X12_19990.
- 3-Oxopalmitoyl-CoA <=> Tetradecanoyl-CoA + Acetyl-CoA. Tetradecanoyl-CoA + Acetyl-CoA <=> CoA + 3-Oxopalmitoyl-CoA (R03991, EC 2.3.1.16). Catalysed by acetyl-CoA acyltransferase: I7X12_12160.
- 3-Oxotetradecanoyl-CoA <=> Lauroyl-CoA + Acetyl-CoA. Lauroyl-CoA + Acetyl-CoA <=> CoA + 3-Oxotetradecanoyl-CoA (R03858, EC 2.3.1.16). Catalysed by acetyl-CoA acyltransferase: I7X12_12160.
- 3-Oxododecanoyl-CoA <=> Decanoyl-CoA + Acetyl-CoA. Decanoyl-CoA + Acetyl-CoA <=> CoA + 3-Oxododecanoyl-CoA (R04742, EC 2.3.1.16). Catalysed by acetyl-CoA acyltransferase: I7X12_12160.
- 3-Oxodecanoyl-CoA <=> Octanoyl-CoA + Acetyl-CoA. Octanoyl-CoA + Acetyl-CoA <=> CoA + 3-Oxodecanoyl-CoA (R03778, EC 2.3.1.16). Catalysed by acetyl-CoA acyltransferase: I7X12_12160.
- 3-Oxooctanoyl-CoA <=> Hexanoyl-CoA + Acetyl-CoA. Hexanoyl-CoA + Acetyl-CoA <=> CoA + 3-Oxooctanoyl-CoA (R04747, EC 2.3.1.16). Catalysed by acetyl-CoA acyltransferase: I7X12_12160.
- 3-Oxohexanoyl-CoA <=> Butanoyl-CoA + Acetyl-CoA. Acetyl-CoA + Butanoyl-CoA <=> CoA + 3-Oxohexanoyl-CoA (R01177, EC 2.3.1.16, 2.3.1.9). Catalysed by acetyl-CoA C-acetyltransferase: I7X12_03405, I7X12_04705, I7X12_16760, I7X12_20005; acetyl-CoA acyltransferase: I7X12_12160.
- Acetoacetyl-CoA <=> Acetyl-CoA. 2 Acetyl-CoA <=> CoA + Acetoacetyl-CoA (R00238, EC 2.3.1.16, 2.3.1.9). Catalysed by acetyl-CoA C-acetyltransferase: I7X12_03405, I7X12_04705, I7X12_16760, I7X12_20005; acetyl-CoA acyltransferase: I7X12_12160.
- Acetyl-CoA => Malonyl-CoA. ATP + Acetyl-CoA + HCO3- <=> ADP + Orthophosphate + Malonyl-CoA (R00742, EC 6.4.1.2). Catalysed by acetyl-CoA/propionyl-CoA/long-chain acyl-CoA carboxylase, biotin carboxylase, biotin carboxyl carrier protein: I7X12_15335.
- Acetyl-CoA + Malonyl-[acyl-carrier protein] => Acetoacetyl-[acp]. Acetyl-CoA + Malonyl-[acyl-carrier protein] <=> Acetoacetyl-[acp] + CoA + CO2 (R10707, EC 2.3.1.180). Catalysed by 3-oxoacyl-[acyl-carrier-protein] synthase III: I7X12_19510.
- Hexadecanoic acid => Palmitoyl-CoA. ATP + Hexadecanoic acid + CoA <=> AMP + Palmitoyl-CoA + Diphosphate (R01280, EC 6.2.1.3). Catalysed by long-chain-fatty-acid---CoA ligase: I7X12_17215.
- 3-Oxostearoyl-[acp] => (3R)-3-Hydroxyoctadecanoyl-[acyl-carrier protein]. 3-Oxostearoyl-[acp] + NADPH + H+ <=> (3R)-3-Hydroxyoctadecanoyl-[acyl-carrier protein] + NADP+ (R07763, EC 1.1.1.100). Catalysed by 3-oxoacyl-[acyl-carrier protein] reductase: I7X12_04900, I7X12_08460, I7X12_12195, I7X12_14745, I7X12_19990.

Modules complete in this genome:
- beta-Oxidation, acyl-CoA synthesis (M00086)
